AGORA2 Bifidobacterium breve ERR2230051: Inositol phosphate metabolism
Organism: Bifidobacterium breve ERR2230051
3 reactions and 1 gene.

- H2O + 1D-myo-inositol 1-phosphate(2-) => myo-inositol + phosphate in the cytosol. Myo-Inositol 1-Phosphatase (EC 3.1.3.25), encoded by ERR2230051.contigs.RAST.CDS.310. Rhea 27673; KEGG R01185; MetaNetX MNXR101570.
- H2O + 1D-myo-inositol 3-phosphate(2-) => myo-inositol + phosphate in the cytosol. Myo-Inositol 3-Phosphatase (EC 3.1.3.25), encoded by ERR2230051.contigs.RAST.CDS.310. Rhea 30742; KEGG R01187; MetaNetX MNXR101574.
- H2O + 1D-myo-inositol 4-phosphate(2-) => myo-inositol + phosphate in the cytosol. Myo-Inositol 4-Phosphatase (EC 3.1.3.25), encoded by ERR2230051.contigs.RAST.CDS.310. Rhea 30738; KEGG R01186; MetaNetX MNXR101579.